KEGG-3 (Salb-GEM): Starch and sucrose metabolism
Organism: Streptomyces albus J1074
34 reactions and 42 genes.

- H2O + Sucrose ⇌ D-Glucose + D-Fructose in the system. sucrose glucohydrolase (EC 3.2.1.10, 3.2.1.20, 3.2.1.26, 3.2.1.48), encoded by WP_003950951.1 or WP_003947729.1 or WP_003951313.1 or WP_015506861.1. Included by getKEGGModelFromOrganism (using HMMs)
- H2O + Maltose ⇌ 2 D-Glucose in the system. maltose glucohydrolase (EC 3.2.1.20), encoded by WP_003947729.1 or WP_003951313.1. Included by getKEGGModelFromOrganism (using HMMs)
- ATP + D-Glucose ⇌ ADP + D-Glucose 6-phosphate in the system. ATP:D-glucose 6-phosphotransferase (EC 2.7.1.1, 2.7.1.2), encoded by WP_003947621.1 or WP_003951796.1 or WP_015506693.1 or WP_003949944.1. Included by getKEGGModelFromOrganism (using HMMs)
- D-Glucose 1-phosphate ⇌ D-Glucose 6-phosphate in the system. alpha-D-glucose 1,6-phosphomutase (EC 5.4.2.2, 5.4.2.5), encoded by WP_015508239.1 or WP_003948361.1 or WP_015507215.1. Included by getKEGGModelFromOrganism (using HMMs)
- beta-D-Glucose 1-phosphate ⇌ D-Glucose 6-phosphate in the system. beta-D-glucose 1,6-phosphomutase (EC 5.4.2.6), encoded by WP_003952217.1 or WP_003947214.1. Included by getKEGGModelFromOrganism (using HMMs)
- Orthophosphate + Maltose ⇌ D-Glucose + beta-D-Glucose 1-phosphate in the system. Maltose:phosphate 1-beta-D-glucosyltransferase (EC 2.4.1.8), encoded by WP_015507153.1. Included by getKEGGModelFromOrganism (using HMMs)
- Orthophosphate + alpha,alpha-Trehalose ⇌ D-Glucose + beta-D-Glucose 1-phosphate in the system. alpha,alpha-Trehalose:orthophosphate beta-D-glucosyltransferase (EC 2.4.1.64), encoded by WP_015507153.1. Included by getKEGGModelFromOrganism (using HMMs)
- ATP + D-Fructose → ADP + D-Fructose 6-phosphate in the system. ATP:D-fructose 6-phosphotransferase (EC 2.7.1.1, 2.7.1.4), encoded by WP_003951721.1. Included by getKEGGModelFromOrganism (using HMMs)
- Sucrose + Protein N(pi)-phospho-L-histidine → Protein histidine + Sucrose 6-phosphate in the system. protein-Npi-phospho-L-histidine:sugar phosphotransferase (EC 2.7.1.211), encoded by WP_003949964.1. Included by getKEGGModelFromOrganism (using HMMs)
- H2O + Sucrose 6-phosphate → D-Glucose 6-phosphate + D-Fructose in the system. Sucrose 6-phosphate fructohydrolase (EC 3.2.1.26), encoded by WP_015506861.1. Included by getKEGGModelFromOrganism (using HMMs)
- H2O + 6-Phospho-beta-D-glucosyl-(1,4)-D-glucose → D-Glucose + D-Glucose 6-phosphate in the system. 6-phospho-beta-D-glucosyl-(1->4)-D-glucose 6-phosphoglucohydrolase (EC 3.2.1.86), encoded by WP_003950380.1 or WP_015507853.1 or WP_003946778.1 or WP_003948089.1 or WP_003947975.1. Included by getKEGGModelFromOrganism (using HMMs)
- H2O + Isomaltose → D-Glucose + alpha-D-Glucose in the system. Isomaltose 6-alpha-D-glucanohydrolase (EC 3.2.1.10), encoded by WP_003950951.1 or WP_003947729.1 or WP_003951313.1. Included by getKEGGModelFromOrganism (using HMMs)
- H2O + Cyclomaltodextrin → Maltodextrin in the system. Cyclomaltodextrin dextrin-hydrolase (decyclizing) (EC 3.2.1.54), encoded by WP_003947729.1 or WP_003951313.1. Included by getKEGGModelFromOrganism (using HMMs)
- Maltodextrin ⇌ 1-alpha-D-[(1->4)-alpha-D-Glucosyl](n-1)-alpha-D-glucopyranoside in the system. maltodextrin 1-alpha-D-glucosylmutase (EC 5.4.99.15), encoded by WP_015506887.1. Included by getKEGGModelFromOrganism (using HMMs)
- H2O + 1-alpha-D-[(1->4)-alpha-D-Glucosyl](n-1)-alpha-D-glucopyranoside ⇌ alpha,alpha-Trehalose + Maltodextrin in the system. 4-alpha-D-[(1->4)-alpha-D-glucano]trehalose glucanohydrolase (trehalose-producing) (EC 3.2.1.141), encoded by WP_015506888.1. Included by getKEGGModelFromOrganism (using HMMs)
- Maltose ⇌ alpha,alpha-Trehalose in the system. Maltose alpha-D-glucosylmutase (EC 5.4.99.16), encoded by WP_003950951.1. Included by getKEGGModelFromOrganism (using HMMs)
- H2O + alpha,alpha'-Trehalose 6-phosphate ⇌ Orthophosphate + alpha,alpha-Trehalose in the system. Trehalose-6-phosphate phosphohydrolase (EC 3.1.3.12), encoded by WP_003949952.1. Included by getKEGGModelFromOrganism (using HMMs)
- alpha,alpha-Trehalose + Protein N(pi)-phospho-L-histidine → Protein histidine + alpha,alpha'-Trehalose 6-phosphate in the system. rxn11965 (EC 2.7.1.201), encoded by WP_003949964.1 or WP_003946938.1. Included by getKEGGModelFromOrganism (using HMMs)
- H2O + alpha,alpha'-Trehalose 6-phosphate → D-Glucose + D-Glucose 6-phosphate in the system. alpha,alpha-Trehalose-6-phosphate phosphoglucohydrolase (EC 3.2.1.93, 3.2.1.122), encoded by WP_003950951.1 or WP_003947729.1 or WP_003951313.1 or WP_003948089.1 or WP_003947975.1. Included by getKEGGModelFromOrganism (using HMMs)
- UDP-glucose + alpha-D-Glucose 6-phosphate ⇌ UDP + alpha,alpha'-Trehalose 6-phosphate in the system. UDPglucose:D-glucose-6-phosphate 1-alpha-D-glucosyltransferase (EC 2.4.1.15), encoded by WP_003949952.1. Included by getKEGGModelFromOrganism (using HMMs)
- H2O + Maltodextrin ⇌ Maltose in the system. maltodextrin maltohydrolase (EC 3.2.1.1, 3.2.1.2, 3.2.1.133), encoded by WP_003950951.1 or WP_015507988.1 or WP_003947729.1 or WP_003951313.1. Included by getKEGGModelFromOrganism (using HMMs)
- Starch ⇌ Maltose + Dextrin in the system. 1,4-alpha-D-Glucan maltohydrolase (EC 3.2.1.1, 3.2.1.2, 3.2.1.133), encoded by WP_003950951.1 or WP_015507988.1 or WP_003947729.1 or WP_003951313.1. Included by getKEGGModelFromOrganism (using HMMs)
- Maltose + Protein N(pi)-phospho-L-histidine → Protein histidine + Maltose 6'-phosphate in the system. protein-N(pi)-phosphohistidine:maltose 6'-phosphotransferase (EC 2.7.1.208), encoded by WP_003950567.1 or WP_003946938.1. Included by getKEGGModelFromOrganism (using HMMs)
- H2O + Maltose 6'-phosphate → D-Glucose + D-Glucose 6-phosphate in the system. Maltose-6'-phosphate 6-phosphoglucohydrolase (EC 3.2.1.122), encoded by WP_003948089.1 or WP_003947975.1. Included by getKEGGModelFromOrganism (using HMMs)
- ATP + Maltose ⇌ ADP + alpha-Maltose 1-phosphate in the system. ATP:alpha-maltose 1-phosphotransferase (EC 2.7.1.175), encoded by WP_003950950.1. Included by getKEGGModelFromOrganism (using HMMs)
- D-Glucose 1-phosphate + ADP-glucose ⇌ ADP + alpha-Maltose 1-phosphate in the system. ADP-alpha-D-glucose:alpha-D-glucose-1-phosphate 4-alpha-D-glucosyltransferase (configuration-retaining) (EC 2.4.1.342), encoded by WP_015507642.1. Included by getKEGGModelFromOrganism (using HMMs)
- H2O + beta-D-Glucoside → D-Glucose + ROH in the system. D-Glucoside glucohydrolase (EC 3.2.1.21), encoded by WP_003950380.1 or WP_015507853.1 or WP_003946778.1 or WP_003952189.1 or WP_003947872.1. Included by getKEGGModelFromOrganism (using HMMs)
- Cellodextrin ⇌ Cellobiose in the system. R11308 (EC 3.2.1.4, 3.2.1.91), encoded by WP_015507315.1. Included by getKEGGModelFromOrganism (using HMMs)
- Levan → Levanbiose in the system. R11311 (EC 3.2.1.65), encoded by WP_003951730.1. Included by getKEGGModelFromOrganism (using HMMs)
- H2O + UDP-glucose ⇌ D-Glucose 1-phosphate + UMP in the system. UDP-glucose glucophosphohydrolase (EC 3.6.1.8, 3.6.1.9, 3.6.1.45), encoded by WP_003950345.1. Included by getKEGGModelFromOrganism (using HMMs)
- UTP + D-Glucose 1-phosphate ⇌ Diphosphate + UDP-glucose in the system. UTP:alpha-D-glucose-1-phosphate uridylyltransferase (EC 2.7.7.9, 2.7.7.64), encoded by WP_003950226.1. Included by getKEGGModelFromOrganism (using HMMs)
- ATP + D-Glucose 1-phosphate ⇌ Diphosphate + ADP-glucose in the system. ATP:alpha-D-glucose-1-phosphate adenylyltransferase (EC 2.7.7.27), encoded by WP_003950426.1. Included by getKEGGModelFromOrganism (using HMMs)
- Orthophosphate + Starch ⇌ D-Glucose 1-phosphate + Amylose in the system. 1,4-alpha-D-Glucan:orthophosphate alpha-D-glucosyltransferase (EC 2.4.1.1), encoded by WP_015507080.1 or WP_003950962.1 or WP_003951612.1 or WP_015507887.1 or WP_015507989.1. Included by getKEGGModelFromOrganism (using HMMs)
- Amylose ⇌ Starch in the system. 1,4-alpha-D-Glucan:1,4-alpha-D-glucan 6-alpha-D-(1,4-alpha-D-glucano)-transferase (EC 2.4.1.18), encoded by WP_015507082.1. Included by getKEGGModelFromOrganism (using HMMs)